# Triacylglycerol Degradation TG(22:1(13Z)/18:0/18:1(9Z)) (SMP0014067, PW014931)

Organism: Arabidopsis thaliana
Category: Metabolic

## Description
In higher plants, the primary seed storage reserve is triacylglycerol rather than carbohydrates. Thus, triacylglycerol degradation is an important pathway from which plants obtain energy for growth. First, triacylglycerol lipase, an enzyme localized to the oil body (storage vacuole) membrane, catalyzes the conversion of a triglyceride into a 1,2-diglyceride. Second, the predicted enzyme diglyceride lipase (coloured orange in the image) is theorized to catalyze the conversion of a 1,2-diglyceride iinto a 2-acylglycerol. Third, a 2-acylglycerol is spontaneously converted into a 1-monoglyceride. Fourth, acylhydrolase catalyzes the conversion of a 1-monoglyceride into glycerol. Fifth, glycerol kinase catalyzes the conversion of glycerol into glycerol 3-phosphate. Sixth, glycerol-3-phosphate dehydrogenase (coloured dark green in the image), localized to the mitochondrial inner membrane, catalyzes the conversion of glycerol 3-phosphate into glycerone phosphate.

## Reactions
1. Water + TG(22:1(13Z)/18:0/18:1(9Z)) => DG(22:1(13Z)/18:0/0:0) + Oleic acid + Hydrogen Ion; catalyst: triacylglycerol lipase (SDP1); EC 3.1.1.3
2. DG(22:1(13Z)/18:0/0:0) + Water => Hydrogen Ion + MG(0:0/18:0/0:0) + Erucic acid; catalyst: diglyceride lipase (?); EC 3.1.1.34/3.1.1.79
3. MG(0:0/18:0/0:0) => MG(18:0/0:0/0:0); spontaneous
4. Water + MG(18:0/0:0/0:0) => Glycerol + Stearic acid + Hydrogen Ion; catalyst: acylhydrolase (DSEL); EC 3.1.1.23
5. Glycerol + Adenosine triphosphate <=> Adenosine diphosphate + Hydrogen Ion + Glycerol 3-phosphate; catalyst: glycerol kinase (NHO1); EC 2.7.1.30
6. Transport: Glycerol 3-phosphate [Cytosol] => Glycerol 3-phosphate [Mitochondrial Inner Membrane]; transporter: glycerol 3-phosphate transporter (?)
7. Glycerol 3-phosphate + an electron-transfer quinone => Glycerone phosphate + electron-transfer quinol; catalyst: glycerol-3-phosphate dehydrogenase (SDP6); EC 1.1.5.3

## Linked pathways
diacylglycerol and triacylglycerol biosynthesis via TG(22:1(13Z)/18:0/18:1(9Z))

## Proteins
glycerol kinase (NHO1, Q9M8L4); acylhydrolase (DSEL, O49523); glycerol 3-phosphate transporter (?, Z0Z000); glycerol-3-phosphate dehydrogenase (SDP6, Q9SS48); diglyceride lipase (?, Z0Z000); triacylglycerol lipase (SDP1, Q9LZA6)

## Metabolites
Adenosine diphosphate; Adenosine triphosphate; DG(22:1(13Z)/18:0/0:0); Erucic acid; Glycerol; Glycerol 3-phosphate; Glycerone phosphate; Hydrogen Ion; MG(0:0/18:0/0:0); MG(18:0/0:0/0:0); Oleic acid; Stearic acid; TG(22:1(13Z)/18:0/18:1(9Z)); Water; an electron-transfer quinone; electron-transfer quinol

## References
PMID 22303259, PMID 21477884, PMID 14756771, PMID 12586344